KEGGMatrix (TheMEMOLab/SalmonMicrobialGenomeAtlas_SMGA): Retinol metabolism
Organism: an organism or community that the file does not name
29 reactions.
The model file names no subsystems; reactions are grouped by the subsystem or pathway that their identifiers have in BiGG, VMH, KEGG or MetaCyc, so a group may be only a fragment of its pathway.

- O2 + caro ⇌ 2 Cis-9-retinal in the cytosol. beta-Carotene:oxygen 15,15'-oxidoreductase (bond-cleaving), no gene assigned.
- H2O + NAD+ + Cis-9-retinal ⇌ H+ + NADH + retn in the cytosol. retinal:NAD+ oxidoreductase, no gene assigned.
- H2O + O2 + Cis-9-retinal ⇌ h2o2 + retn in the cytosol. Retinal:oxygen oxidoreductase, no gene assigned.
- UDP-D-glucuronate + retn ⇌ UDP C9H11N2O12P2 + 13-cis-retinoyl glucuronide in the cytosol. rxn02078, no gene assigned.
- O2 + H+ + NADPH + retn ⇌ H2O + NADP+ + all-trans-18-Hydroxyretinoic acid in the cytosol. rxn11900, no gene assigned.
- O2 + H+ + NADPH + retn ⇌ H2O + NADP+ + all-trans-5,6-Epoxyretinoic acid in the cytosol. rxn11901, no gene assigned.
- O2 + H+ + NADPH + retn ⇌ H2O + NADP+ + all-trans-4-Hydroxyretinoic acid in the cytosol. rxn11902, no gene assigned.
- Cis-9-retinal ⇌ Metarhodopsin in the cytosol. rxn01533, no gene assigned.
- Lumirhodopsin ⇌ Metarhodopsin in the cytosol. rxn04144, no gene assigned.
- Cis-9-retinal ⇌ Iodopsin + hn in the cytosol. R02128, no gene assigned.
- hn + Rhodopsin ⇌ Bathorhodopsin in the cytosol. rxn11969, no gene assigned.
- Bathorhodopsin ⇌ Lumirhodopsin in the cytosol. rxn03415, no gene assigned.
- 11-cis-Retinal ⇌ Iodopsin in the cytosol. rxn02714, no gene assigned.
- Rhodopsin ⇌ 11-cis-Retinal in the cytosol. rxn06275, no gene assigned.
- NAD+ + 11-cis-Retinol ⇌ H+ + NADH + 11-cis-Retinal in the cytosol. 11-cis-Retinol:NAD+ oxidoreductase, no gene assigned.
- NADP+ + 11-cis-Retinol ⇌ H+ + NADPH + 11-cis-Retinal in the cytosol. 11-cis-retinol: NADP+ oxidoreductase, no gene assigned.
- A + 13,14-Dihydroretinol ⇌ AH2 + 9-cis-retinol in the cytosol. all-trans-13,14-dihydroretinol:acceptor 13,14-oxidoreductas, no gene assigned.
- Acyl-CoA + 9-cis-retinol ⇌ CoA + Retinyl ester in the cytosol. Acyl-CoA:retinol O-acyltransferase, no gene assigned.
- Lecithin + 9-cis-retinol ⇌ 3-Lysolecithin + Retinyl ester in the cytosol. phosphatidylcholine:retinol O-acyltransferase, no gene assigned.
- H2O + Retinyl ester ⇌ Fatty acid + 11-cis-Retinol in the cytosol. all-trans-retinyl ester isomerohydrolase, no gene assigned.
- H2O + 11-cis-Retinyl palmitate ⇌ hdca + 11-cis-Retinol in the cytosol. 11-cis-Retinyl-palmitate acylhydrolase, no gene assigned.
- H2O + Retinol palmitate ⇌ hdca + 9-cis-retinol in the cytosol. Retinyl-palmitate palmitohydrolase, no gene assigned.
- Palmitoyl-CoA (n-C16:0CoA) + 9-cis-retinol ⇌ CoA + Retinol palmitate in the cytosol. Palmitoyl-CoA:retinol O-acyltransferase, no gene assigned.
- Palmitoyl-CoA (n-C16:0CoA) + 11-cis-Retinol ⇌ CoA + 11-cis-Retinyl palmitate in the cytosol. Palmitoyl-CoA:retinol O-acyltransferase, no gene assigned.
- 11-cis-Retinol + Palmitoylphosphatidylcholine ⇌ 3-Lysolecithin + 11-cis-Retinyl palmitate in the cytosol. phosphatidylcholine:retinol O-acyltransferase, no gene assigned.
- NAD+ + 9-cis-Retinol ⇌ H+ + NADH + 9-cis-Retinal in the cytosol. rxn11893, no gene assigned.
- NADP+ + 9-cis-Retinol ⇌ H+ + NADPH + 9-cis-Retinal in the cytosol. rxn11894, no gene assigned.
- H2O + O2 + 9-cis-Retinal ⇌ h2o2 + 9-cis-Retinoic acid in the cytosol. retinal:oxygen oxidoreductase, no gene assigned.
- H2O + NAD+ + 9-cis-Retinal ⇌ H+ + NADH + 9-cis-Retinoic acid in the cytosol. retinal:NAD+ oxidoreductase, no gene assigned.